Cardiolipin Biosynthesis CL(i-12:0/a-15:0/a-25:0/18:2(9Z,11Z))[rac] (SMP0362735)

Organism: Homo sapiens
Category: Metabolite Pathway / Metabolic

Summary
Cardiolipin (CL) is an important component of the inner mitochondrial membrane where it constitutes about 20% of the total lipid composition. It is essential for the optimal function of numerous enzymes that are involved in mitochondrial energy metabolism (Wikipedia). Cardiolipin biosynthesis occurs mainly in the mitochondria, but there also exists an alternative synthesis route for CDP-diacylglycerol that takes place in the endoplasmic reticulum. This second route may supplement this pathway. All membrane-localized enzymes are coloured dark green in the image. First, dihydroxyacetone phosphate (or glycerone phosphate) from glycolysis is used by the cytosolic enzyme glycerol-3-phosphate dehydrogenase [NAD(+)] to synthesize sn-glycerol 3-phosphate. Second, the mitochondrial outer membrane enzyme glycerol-3-phosphate acyltransferase esterifies an acyl-group to the sn-1 position of sn-glycerol 3-phosphate to form 1-acyl-sn-glycerol 3-phosphate (lysophosphatidic acid or LPA). Third, the enzyme 1-acyl-sn-glycerol-3-phosphate acyltransferase converts LPA into phosphatidic acid (PA or 1,2-diacyl-sn-glycerol 3-phosphate) by esterifying an acyl-group to the sn-2 position of the glycerol backbone. PA is then transferred to the inner mitochondrial membrane to continue cardiolipin synthesis. Fourth, magnesium-dependent phosphatidate cytidylyltransferase catalyzes the conversion of PA into CDP-diacylglycerol. Fifth, CDP-diacylglycerol--glycerol-3-phosphate 3-phosphatidyltransferase synthesizes phosphatidylglycerophosphate (PGP). Sixth, phosphatidylglycerophosphatase and protein-tyrosine phosphatase dephosphorylates PGP to form phosphatidylglycerol (PG). Last, cardiolipin synthase catalyzes the synthesis of cardiolipin by transferring a phosphatidyl group from a second CDP-diacylglycerol to PG. It requires a divalent metal cation cofactor.

Reactions among these elements
1. Dihydroxyacetone phosphate + NADH => Glycerol 3-phosphate + NAD; enzyme: Glycerol-3-phosphate dehydrogenase [NAD(+)], cytoplasmic (GPD1)
2. Isododecanoyl-CoA + Glycerol 3-phosphate => Coenzyme A + LysoPA(i-12:0/0:0); enzyme: Glycerol-3-phosphate acyltransferase (GPAM)
3. LysoPA(i-12:0/0:0) + Anteisopentadecanoyl-CoA => PA(i-12:0/a-15:0) + Coenzyme A; enzyme: 1-Acyl-sn-glycerol-3-phosphate acyltransferase epsilon (AGPAT5)
4. Cytidine triphosphate + PA(i-12:0/a-15:0) => Pyrophosphate + CDP-DG(i-12:0/a-15:0); enzyme: Phosphatidate cytidylyltransferase 2 (CDS2)
5. CDP-DG(i-12:0/a-15:0) + Glycerol 3-phosphate => PGP(i-12:0/a-15:0) + Cytidine monophosphate; enzyme: CDP-diacylglycerol--glycerol-3-phosphate 3-phosphatidyltransferase, mitochondrial (PGS1)

Proteins
Glycerol-3-phosphate dehydrogenase [NAD(+)], cytoplasmic (GPD1, P21695); 1-Acyl-sn-glycerol-3-phosphate acyltransferase epsilon (AGPAT5, Q9NUQ2); Phosphatidate cytidylyltransferase 2 (CDS2, O95674); CDP-diacylglycerol--glycerol-3-phosphate 3-phosphatidyltransferase, mitochondrial (PGS1, Q32NB8); Phosphatidylglycerophosphatase and protein-tyrosine phosphatase 1 (PTPMT1, Q8WUK0); Cardiolipin synthase (CRLS1, Q9UJA2); Glycerol-3-phosphate acyltransferase

Genes in the diagram
GPAM

Metabolites
Anteisopentadecanoyl-CoA; CDP-DG(a-25:0/18:2(9Z,11Z)); CDP-DG(i-12:0/a-15:0); Coenzyme A; Cytidine monophosphate; Cytidine triphosphate; Dihydroxyacetone phosphate; Glycerol 3-phosphate; Hydrogen Ion; Isododecanoyl-CoA; LysoPA(i-12:0/0:0); NAD; NADH; PA(i-12:0/a-15:0); PG(16:0/16:0); PGP(i-12:0/a-15:0); Phosphate; Pyrophosphate; Water

References
PMID 16678169, PMID 21173190, PMID 22409430, PMID 18238778, PMID 16460752, PMID 24549054, PMID 7772607, PMID 14702039, PMID 17974005